# Metabolic pathways - Sturnira hondurensis (part 12 of 13)
KEGG pathway shon01100
Organism: Sturnira hondurensis (Eukaryotes > Animals > Mammals > Chiroptera)
Projected from a reference pathway through KEGG orthologs, so not all of it need apply to this organism.

## Further reactions
* Leukotriene A4 <=> 5(S)-HPETE. 5(S)-HPETE <=> Leukotriene A4 + H2O (R03058, EC 1.13.11.34). Catalysed by arachidonate 5-lipoxygenase: ALOX5 (118994142).
* 5(S)-HPETE <=> Arachidonate. Arachidonate + Oxygen <=> 5(S)-HPETE (R01595, EC 1.13.11.34). Catalysed by arachidonate 5-lipoxygenase: ALOX5.
* 5(S)-HPETE <=> 5(S)-HETE. 2 Glutathione + 5(S)-HPETE <=> Glutathione disulfide + 5(S)-HETE + H2O (R07034, EC 1.11.1.12). Catalysed by phospholipid-hydroperoxide glutathione peroxidase: GPX4.
* Leukotriene C4 <=> Leukotriene A4. Leukotriene A4 + Glutathione <=> Leukotriene C4 (R03059, EC 4.4.1.20). Catalysed by leukotriene-C4 synthase: LTC4S (118995094).
* 3-Mercaptolactate <=> Mercaptopyruvate. 3-Mercaptolactate + NAD+ <=> Mercaptopyruvate + NADH + H+ (R03104, EC 1.1.1.27). Catalysed by L-lactate dehydrogenase: LDHB, 118978744, LDHA, 118983082, 118985857, 118992470, 119000583.
* N-Formyl-L-aspartate <=> L-Aspartate. N-Formyl-L-aspartate + H2O <=> Formate + L-Aspartate (R00526, EC 3.5.1.15). Catalysed by aspartoacylase: ASPA.
* 4-Trimethylammoniobutanal <=> 4-Trimethylammoniobutanoate. 4-Trimethylammoniobutanal + NAD+ + H2O <=> 4-Trimethylammoniobutanoate + NADH + H+ (R03283, EC 1.2.1.3, 1.2.1.47). Catalysed by aldehyde dehydrogenase (NAD+): ALDH1B1, 118981744, ALDH2, ALDH3A2; aldehyde dehydrogenase family 9 member A1: ALDH9A1; aldehyde dehydrogenase family 7 member A1: ALDH7A1.
* 4-Trimethylammoniobutanoate <=> Carnitine. 4-Trimethylammoniobutanoate + 2-Oxoglutarate + Oxygen <=> Carnitine + Succinate + CO2 (R02397, EC 1.14.11.1). Catalysed by gamma-butyrobetaine dioxygenase: BBOX1 (118983118).
* D-myo-Inositol 1,3-bisphosphate <=> Inositol 1-phosphate. D-myo-Inositol 1,3-bisphosphate + H2O <=> Inositol 1-phosphate + Orthophosphate (R03330, EC 3.1.3.64). Catalysed by myotubularin: MTM1.
* Protein lysine <=> Procollagen 5-hydroxy-L-lysine. Protein lysine + 2-Oxoglutarate + Oxygen <=> Procollagen 5-hydroxy-L-lysine + Succinate + CO2 (R03376, EC 1.14.11.4). Catalysed by procollagen-lysine,2-oxoglutarate 5-dioxygenase 1: PLOD1 (118986340); lysyl hydroxylase/galactosyltransferase/glucosyltransferase: PLOD3 (118992841).
* Procollagen 5-hydroxy-L-lysine <=> 5-(D-Galactosyloxy)-L-lysine-procollagen. UDP-alpha-D-galactose + Procollagen 5-hydroxy-L-lysine <=> UDP + 5-(D-Galactosyloxy)-L-lysine-procollagen (R03380, EC 2.4.1.50). Catalysed by collagen beta-1,O-galactosyltransferase: COLGALT1 (118975070), COLGALT2 (118979063); lysyl hydroxylase/galactosyltransferase/glucosyltransferase: PLOD3.
* L-Hydroxylysine <=> 5-Phosphooxy-L-lysine. GTP + L-Hydroxylysine <=> GDP + 5-Phosphooxy-L-lysine (R03378, EC 2.7.1.81). Catalysed by hydroxylysine kinase: HYKK (118991872).
* 5-Phosphooxy-L-lysine <=> L-2-Aminoadipate 6-semialdehyde. 5-Phosphooxy-L-lysine + H2O <=> L-2-Aminoadipate 6-semialdehyde + Ammonia + Orthophosphate (R10270, EC 4.2.3.134). Catalysed by 5-phosphonooxy-L-lysine phospho-lyase: PHYKPL (118997275).
* 1-(1-Alkenyl)-sn-glycero-3-phosphoethanolamine <=> sn-Glycero-3-phosphoethanolamine. 1-(1-Alkenyl)-sn-glycero-3-phosphoethanolamine + H2O <=> Aldehyde + sn-Glycero-3-phosphoethanolamine (R03415, EC 3.3.2.2). Catalysed by alkenylglycerophosphocholine hydrolase: TMEM86B (118981342), TMEM86A (118983089).
* 1D-myo-Inositol 3,4,5,6-tetrakisphosphate <=> 1D-myo-Inositol 1,3,4,5,6-pentakisphosphate. ATP + 1D-myo-Inositol 3,4,5,6-tetrakisphosphate <=> ADP + 1D-myo-Inositol 1,3,4,5,6-pentakisphosphate (R03479, EC 2.7.1.134). Catalysed by inositol-1,3,4-trisphosphate 5/6-kinase / inositol-tetrakisphosphate 1-kinase: ITPK1.
* Phylloquinone <=> Vitamin K1 epoxide. Phylloquinone + Oxidized dithiothreitol + H2O <=> Vitamin K1 epoxide + Dithiothreitol (R03511, EC 1.17.4.4). Catalysed by vitamin-K-epoxide reductase (warfarin-sensitive): VKORC1L1 (118976266).
* Vitamin K1 epoxide <=> Phylloquinol. Gla protein + Vitamin K1 epoxide + H2O <=> Gla protein precursor + Phylloquinol + CO2 + Oxygen (R05144, EC 4.1.1.90). Catalysed by vitamin K-dependent gamma-carboxylase: GGCX (118982322).
* 2-Hydroxyglutarate <=> 2-Oxoglutarate. 2-Hydroxyglutarate + FAD <=> 2-Oxoglutarate + FADH2 (R03534, EC 1.1.99.2). Catalysed by 2-hydroxyglutarate dehydrogenase: L2HGDH (118992376).
* Carbamate <=> Carbamoyl phosphate. ATP + Carbamate <=> ADP + Carbamoyl phosphate (R01395, EC 6.3.5.5). Catalysed by carbamoyl-phosphate synthase / aspartate carbamoyltransferase / dihydroorotase: CAD.
* L-Selenocysteine <=> L-Alanine + Hydrogen selenide. L-Selenocysteine + Reduced acceptor <=> Hydrogen selenide + L-Alanine + Acceptor (R03599, EC 4.4.1.16). Catalysed by selenocysteine lyase: SCLY (119003044).
* Hydrogen selenide <=> Selenophosphoric acid. ATP + Hydrogen selenide + H2O <=> AMP + Selenophosphoric acid + Orthophosphate (R03595, EC 2.7.9.3). Catalysed by selenide, water dikinase: SEPHS1 (119000811).
* Selenophosphoric acid <=> L-Selenocysteinyl-tRNA(Sec). O-Phosphoseryl-tRNA(Sec) + Selenophosphoric acid + H2O <=> L-Selenocysteinyl-tRNA(Sec) + 2 Orthophosphate (R08224, EC 2.9.1.2). Catalysed by O-phospho-L-seryl-tRNASec:L-selenocysteinyl-tRNA synthase: SEPSECS (118986128).
* (9Z,11E)-(13S)-13-Hydroperoxyoctadeca-9,11-dienoic acid <=> Linoleate. Linoleate + Oxygen <=> (9Z,11E)-(13S)-13-Hydroperoxyoctadeca-9,11-dienoic acid (R03626, EC 1.13.11.33). Catalysed by arachidonate 15-lipoxygenase: ALOX15 (119001049).
* Linoleate <=> Phosphatidylcholine. Phosphatidylcholine + H2O <=> 1-Acyl-sn-glycero-3-phosphocholine + Linoleate (R07064, EC 3.1.1.4). Catalysed by secretory phospholipase A2: PLA2G12A, PLA2G2F, PLA2G2E, PLA2G5, PLA2G2C, PLA2G2D, PLA2G2A, PLA2G3, PLA2G1B, PLA2G12B, 119002062; phospholipase B1, membrane-associated: PLB1; cytosolic phospholipase A2: PLA2G4A; calcium-independent phospholipase A2: PLA2G6; HRAS-like suppressor 3: 118991645, 118991681.
* Glutaminyl-tRNA <=> L-Glutamine. ATP + L-Glutamine + tRNA(Gln) <=> AMP + Diphosphate + Glutaminyl-tRNA (R03652, EC 6.1.1.18). Catalysed by glutaminyl-tRNA synthetase: QARS1 (118989493).
* L-Dopachrome <=> 5,6-Dihydroxyindole-2-carboxylate (R03673, EC 5.3.3.12). Catalysed by dopachrome tautomerase: DCT (118994793).
* 5,6-Dihydroxyindole-2-carboxylate <=> 5,6-Indolequinone-2-carboxylic acid. 2 5,6-Dihydroxyindole-2-carboxylate + Oxygen <=> 2 5,6-Indolequinone-2-carboxylic acid + 2 H2O (R08965, EC 1.14.18.-). Catalysed by tyrosinase-related protein 1: TYRP1 (118976614).
* 5,6-Dihydroxyindole <=> Indole-5,6-quinone. 2 5,6-Dihydroxyindole + Oxygen <=> 2 Indole-5,6-quinone + 2 H2O (R04884, EC 1.14.18.1). Catalysed by tyrosinase: TYR.
* 2-Dehydro-3-deoxy-L-fuconate <=> L-Fuconate. L-Fuconate <=> 2-Dehydro-3-deoxy-L-fuconate + H2O (R03688, EC 4.2.1.68). Catalysed by L-fuconate dehydratase: ENOSF1 (118976835).
* Aminoacetone <=> Methylglyoxal. Aminoacetone + H2O + Oxygen <=> Methylglyoxal + Ammonia + Hydrogen peroxide (R02529, EC 1.4.3.21, 1.4.3.4). Catalysed by monoamine oxidase: MAOB, MAOA; primary-amine oxidase: AOC3, AOC2.
* Linoleoyl-CoA <=> gamma-Linolenoyl-CoA. Linoleoyl-CoA + 2 Ferrocytochrome b5 + Oxygen + 2 H+ <=> gamma-Linolenoyl-CoA + 2 Ferricytochrome b5 + 2 H2O (R03814, EC 1.14.19.3). Catalysed by acyl-CoA 6-desaturase (Delta-6 desaturase): FADS2 (118996917).
* Phylloquinone <=> Phylloquinol. Phylloquinone + NADH + H+ <=> Phylloquinol + NAD+ (R03816, EC 1.6.5.2). Catalysed by NAD(P)H dehydrogenase (quinone): NQO1.
* Tryparedoxin <=> Tryparedoxin disulfide. 2'-Deoxyribonucleoside diphosphate + Tryparedoxin disulfide + H2O <=> Ribonucleoside diphosphate + Tryparedoxin (R08363, EC 1.17.4.1). Catalysed by ribonucleoside-diphosphate reductase subunit M1: RRM1; ribonucleoside-diphosphate reductase subunit M2: RRM2B, RRM2, 119000916.
* Protein lysine <=> Protein N6-methyl-L-lysine. Protein lysine + S-Adenosyl-L-methionine <=> Protein N6-methyl-L-lysine + S-Adenosyl-L-homocysteine (R03875, EC 2.1.1.354, 2.1.1.355, 2.1.1.356, 2.1.1.357, 2.1.1.359, 2.1.1.360, 2.1.1.361, 2.1.1.364, 2.1.1.367, 2.1.1.370, 2.1.1.371, 2.1.1.60). Catalysed by [histone H3]-lysine9 N-methyltransferase (ecotropic virus integration site 1 protein): MECOM (118987426); [histone H3]-lysine4 N-trimethyltransferase ASH1L: ASH1L (118990223); [histone H3]-lysine4 N-trimethyltransferase MLL1: KMT2A (118994753); [histone H3]-lysine4 N-trimethyltransferase MLL2: KMT2D (118976513); [histone H3]-lysine4 N-trimethyltransferase MLL3: KMT2C (118975535); [histone H3]-lysine4 N-trimethyltransferase MLL5: KMT2E (118994425); [histone H3]-lysine9 N-trimethyltransferase SUV39H: SUV39H2 (118997120), SUV39H1 (118998320); [histone H3]-lysine9 N-trimethyltransferase EHMT: EHMT1 (118980361), EHMT2 (118987556); [histone H3]-lysine4 N-trimethyltransferase SETD1: SETD1B (118991063); [histone H3]-lysine36 N-trimethyltransferase: SETD2 (118976190); [histone H3]-lysine36 N-dimethyltransferase NSD2: NSD2 (118987730); [histone H3]-lysine4 N-dimethyltransferase / [histone H3]-lysine27 N-dimethyltransferase: NSD3 (118993176); [histone H3]-lysine4/36 N-trimethyltransferase SMYD: SMYD2 (118979114), SMYD1 (118981960), SMYD3 (119003164); [histone H3]-lysine79 N-trimethyltransferase: DOT1L (118984445); [histone H4]-lysine20 N-methyltransferase SETD8: 118974854, KMT5A (118991026); [histone H3]-lysine27 N-trimethyltransferase EZH2: EZH2 (118979486); [histone H3]-lysine4 N-methyltransferase: SETD7 (118995450); [histone H3]-lysine9 N-trimethyltransferase PRDM2: PRDM2 (118986328); [histone H3]-lysine36 N-dimethyltransferase SETMAR: 118989405; [histone H3]-lysine4 N-trimethyltransferase MLL4: KMT2B (118982549); [histone H3]-lysine36 N-dimethyltransferase NSD1: NSD1 (118999742); [histone H3]-lysine27 N-trimethyltransferase EZH1: EZH1 (118978195); [histone H3]-lysine9 N-trimethyltransferase SETDB2: SETDB2 (118981134); calmodulin-lysine N-methyltransferase: CAMKMT (119001233); [histone H4]-lysine20 N-methyltransferase PRDM6: PRDM6 (118975099); [histone H3]-lysine4 N-trimethyltransferase PRDM7/9: 118974321, 118974893, 118974894, 118976788, 118977892, 118977916, 118977921, 118977922, 118977925, 118979238, 118979959, 118980189, 118981125, 118981710, 118987668, 118987718, 118987719, 118988221, 118988656, 118988710, 118988796, 118988798, 118988819, 118989594, 118989678, 118990522, 118990598, 118990612, 118991324, 118991855, 118994916, 118995070, 118995248, 118996187, 118996622, 118997297, 118997299, 118998115, 118999117, 118999156, 119001121, 119003317, 119003891; [histone H3]-lysine9 N-methyltransferase: PRDM16 (118998163).
* Protein N6-methyl-L-lysine <=> Protein N6,N6-dimethyl-L-lysine. S-Adenosyl-L-methionine + Protein N6-methyl-L-lysine <=> S-Adenosyl-L-homocysteine + Protein N6,N6-dimethyl-L-lysine (R04866, EC 2.1.1.354, 2.1.1.355, 2.1.1.356, 2.1.1.357, 2.1.1.359, 2.1.1.360, 2.1.1.362, 2.1.1.370, 2.1.1.371, 2.1.1.60). Catalysed by [histone H3]-lysine4 N-trimethyltransferase ASH1L: ASH1L; [histone H3]-lysine4 N-trimethyltransferase MLL1: KMT2A; [histone H3]-lysine4 N-trimethyltransferase MLL2: KMT2D; [histone H3]-lysine4 N-trimethyltransferase MLL3: KMT2C; [histone H3]-lysine4 N-trimethyltransferase MLL5: KMT2E; [histone H3]-lysine9 N-trimethyltransferase SUV39H: SUV39H2, SUV39H1; [histone H3]-lysine9 N-trimethyltransferase EHMT: EHMT1, EHMT2; [histone H3]-lysine4 N-trimethyltransferase SETD1: SETD1B; [histone H3]-lysine36 N-trimethyltransferase: SETD2; [histone H3]-lysine36 N-dimethyltransferase NSD2: NSD2; [histone H3]-lysine4 N-dimethyltransferase / [histone H3]-lysine27 N-dimethyltransferase: NSD3; [histone H3]-lysine4/36 N-trimethyltransferase SMYD: SMYD2, SMYD1, SMYD3; [histone H3]-lysine79 N-trimethyltransferase: DOT1L; [histone H4]-N-methyl-L-lysine20 N-methyltransferase: KMT5C (118981365), KMT5B (118998385); [histone H3]-lysine27 N-trimethyltransferase EZH2: EZH2; [histone H3]-lysine9 N-trimethyltransferase PRDM2: PRDM2; [histone H3]-lysine36 N-dimethyltransferase SETMAR: 118989405; [histone H3]-lysine4 N-trimethyltransferase MLL4: KMT2B; [histone H3]-lysine36 N-dimethyltransferase NSD1: NSD1; [histone H3]-lysine27 N-trimethyltransferase EZH1: EZH1; [histone H3]-lysine9 N-trimethyltransferase SETDB2: SETDB2; calmodulin-lysine N-methyltransferase: CAMKMT; [histone H3]-lysine4 N-trimethyltransferase PRDM7/9: 118974321, 118974893, 118974894, 118976788, 118977892, 118977916, 118977921, 118977922, 118977925, 118979238, 118979959, 118980189, 118981125, 118981710, 118987668, 118987718, 118987719, 118988221, 118988656, 118988710, 118988796, 118988798, 118988819, 118989594, 118989678, 118990522, 118990598, 118990612, 118991324, 118991855, 118994916, 118995070, 118995248, 118996187, 118996622, 118997297, 118997299, 118998115, 118999117, 118999156, 119001121, 119003317, 119003891.
* Protein N6,N6-dimethyl-L-lysine <=> Protein N6,N6,N6-trimethyl-L-lysine. S-Adenosyl-L-methionine + Protein N6,N6-dimethyl-L-lysine <=> S-Adenosyl-L-homocysteine + Protein N6,N6,N6-trimethyl-L-lysine (R04867, EC 2.1.1.354, 2.1.1.355, 2.1.1.356, 2.1.1.359, 2.1.1.360, 2.1.1.60). Catalysed by [histone H3]-lysine4 N-trimethyltransferase ASH1L: ASH1L; [histone H3]-lysine4 N-trimethyltransferase MLL1: KMT2A; [histone H3]-lysine4 N-trimethyltransferase MLL2: KMT2D; [histone H3]-lysine4 N-trimethyltransferase MLL3: KMT2C; [histone H3]-lysine4 N-trimethyltransferase MLL5: KMT2E; [histone H3]-lysine9 N-trimethyltransferase SUV39H: SUV39H2, SUV39H1; [histone H3]-lysine9 N-trimethyltransferase EHMT: EHMT1, EHMT2; [histone H3]-lysine4 N-trimethyltransferase SETD1: SETD1B; [histone H3]-lysine36 N-trimethyltransferase: SETD2; [histone H3]-lysine36 N-dimethyltransferase NSD2: NSD2; [histone H3]-lysine4 N-dimethyltransferase / [histone H3]-lysine27 N-dimethyltransferase: NSD3; [histone H3]-lysine4/36 N-trimethyltransferase SMYD: SMYD2, SMYD1, SMYD3; [histone H3]-lysine79 N-trimethyltransferase: DOT1L; [histone H3]-lysine27 N-trimethyltransferase EZH2: EZH2; [histone H3]-lysine9 N-trimethyltransferase PRDM2: PRDM2; [histone H3]-lysine4 N-trimethyltransferase MLL4: KMT2B; [histone H3]-lysine36 N-dimethyltransferase NSD1: NSD1; [histone H3]-lysine27 N-trimethyltransferase EZH1: EZH1; [histone H3]-lysine9 N-trimethyltransferase SETDB2: SETDB2; calmodulin-lysine N-methyltransferase: CAMKMT; [histone H3]-lysine4 N-trimethyltransferase PRDM7/9: 118974321, 118974893, 118974894, 118976788, 118977892, 118977916, 118977921, 118977922, 118977925, 118979238, 118979959, 118980189, 118981125, 118981710, 118987668, 118987718, 118987719, 118988221, 118988656, 118988710, 118988796, 118988798, 118988819, 118989594, 118989678, 118990522, 118990598, 118990612, 118991324, 118991855, 118994916, 118995070, 118995248, 118996187, 118996622, 118997297, 118997299, 118998115, 118999117, 118999156, 119001121, 119003317, 119003891.
* Glutaminyl-tRNA <=> L-Glutamyl-tRNA(Gln). Glutaminyl-tRNA + L-Glutamate + Orthophosphate + ADP <=> L-Glutamyl-tRNA(Gln) + L-Glutamine + ATP + H2O (R03905, EC 6.3.5.7). Catalysed by aspartyl-tRNA(Asn)/glutamyl-tRNA(Gln) amidotransferase subunit A: QRSL1 (119000133); aspartyl-tRNA(Asn)/glutamyl-tRNA(Gln) amidotransferase subunit B: GATB (118995398); aspartyl-tRNA(Asn)/glutamyl-tRNA(Gln) amidotransferase subunit C: GATC (118991178).
* Chondroitin <=> Dermatan (R04104, EC 5.1.3.19). Catalysed by chondroitin-glucuronate 5-epimerase: DSEL (118979531), DSE (119000199).
* 3-Hydroxyisovaleryl-CoA <=> 3-Methylcrotonyl-CoA. 3-Hydroxyisovaleryl-CoA <=> 3-Methylcrotonyl-CoA + H2O (R04137, EC 4.2.1.17). Catalysed by enoyl-CoA hydratase: ECHS1; enoyl-CoA hydratase / 3-hydroxyacyl-CoA dehydrogenase / 3,2-trans-enoyl-CoA isomerase: EHHADH; enoyl-CoA hydratase / long-chain 3-hydroxyacyl-CoA dehydrogenase: HADHA.
* 2-Acyl-1-alkyl-sn-glycero-3-phosphate <=> 1-Alkyl-2-acylglycerol. 2-Acyl-1-alkyl-sn-glycero-3-phosphate + H2O <=> 1-Alkyl-2-acylglycerol + Orthophosphate (R04162, EC 3.1.3.4). Catalysed by phospholipid phosphatase: PLPP1, PLPP2, PLPP3.
* Globoside <=> alpha-D-Galactosyl-(1->4)-beta-D-galactosyl-(1->4)-beta-D-glucosyl-(1<->1)-ceramide. alpha-D-Galactosyl-(1->4)-beta-D-galactosyl-(1->4)-beta-D-glucosyl-(1<->1)-ceramide + N-Acetyl-D-galactosamine <=> Globoside + H2O (R04184, EC 3.2.1.52). Catalysed by hexosaminidase: HEXB, HEXA.
* alpha-D-Galactosyl-(1->4)-beta-D-galactosyl-(1->4)-beta-D-glucosyl-(1<->1)-ceramide <=> Lactosylceramide. alpha-D-Galactosyl-(1->4)-beta-D-galactosyl-(1->4)-beta-D-glucosyl-(1<->1)-ceramide + H2O <=> D-Galactose + Lactosylceramide (R03618, EC 3.2.1.22). Catalysed by alpha-galactosidase: GLA.
* (2S,3S)-3-Hydroxy-2-methylbutanoyl-CoA <=> 2-Methylacetoacetyl-CoA. (2S,3S)-3-Hydroxy-2-methylbutanoyl-CoA + NAD+ <=> 2-Methylacetoacetyl-CoA + NADH + H+ (R04203, EC 1.1.1.178, 1.1.1.35). Catalysed by 3-hydroxyacyl-CoA dehydrogenase: HADH; enoyl-CoA hydratase / 3-hydroxyacyl-CoA dehydrogenase / 3,2-trans-enoyl-CoA isomerase: EHHADH; 3-hydroxyacyl-CoA dehydrogenase / 3-hydroxy-2-methylbutyryl-CoA dehydrogenase: HSD17B10 (118978337).
* (2S,3S)-3-Hydroxy-2-methylbutanoyl-CoA <=> 2-Methylbut-2-enoyl-CoA. (2S,3S)-3-Hydroxy-2-methylbutanoyl-CoA <=> 2-Methylbut-2-enoyl-CoA + H2O (R04204, EC 4.2.1.17). Catalysed by enoyl-CoA hydratase: ECHS1; enoyl-CoA hydratase / 3-hydroxyacyl-CoA dehydrogenase / 3,2-trans-enoyl-CoA isomerase: EHHADH; enoyl-CoA hydratase / long-chain 3-hydroxyacyl-CoA dehydrogenase: HADHA.
* 2-Methylbut-2-enoyl-CoA <=> (S)-2-Methylbutanoyl-CoA. (S)-2-Methylbutanoyl-CoA + Acceptor <=> 2-Methylbut-2-enoyl-CoA + Reduced acceptor (R03172, EC 1.3.8.1, 1.3.8.5, 1.3.8.7). Catalysed by butyryl-CoA dehydrogenase: ACADS; acyl-CoA dehydrogenase: ACADM; short-chain 2-methylacyl-CoA dehydrogenase: ACADSB.
* 2-Aminoethylphosphonate <=> CMP-2-aminoethylphosphonate. CTP + 2-Aminoethylphosphonate <=> Diphosphate + CMP-2-aminoethylphosphonate (R04247, EC 2.7.7.14). Catalysed by ethanolamine-phosphate cytidylyltransferase: PCYT2.
* CMP-2-aminoethylphosphonate <=> Diacylglyceryl-2-aminoethylphosphonate. CMP-2-aminoethylphosphonate + 1,2-Diacyl-sn-glycerol <=> CMP + Diacylglyceryl-2-aminoethylphosphonate (R04920, EC 2.7.8.1). Catalysed by ethanolaminephosphotransferase: SELENOI; choline/ethanolamine phosphotransferase: CEPT1.
* trans-3-Hydroxy-L-proline <=> 1-Pyrroline-2-carboxylate. trans-3-Hydroxy-L-proline <=> 1-Pyrroline-2-carboxylate + H2O (R04374, EC 4.2.1.77). Catalysed by trans-L-3-hydroxyproline dehydratase: L3HYPDH (118992457).
* 1-(1-Alkenyl)-sn-glycero-3-phosphoethanolamine <=> O-1-Alk-1-enyl-2-acyl-sn-glycero-3-phosphoethanolamine. Acyl-CoA + 1-(1-Alkenyl)-sn-glycero-3-phosphoethanolamine <=> CoA + O-1-Alk-1-enyl-2-acyl-sn-glycero-3-phosphoethanolamine (R04413, EC 2.3.1.121). Catalysed by lysophospholipid acyltransferase: LPCAT4.
* O-1-Alk-1-enyl-2-acyl-sn-glycero-3-phosphoethanolamine <=> 1-Alkyl-2-acylglycerophosphoethanolamine. 1-Alkyl-2-acylglycerophosphoethanolamine + 2 Ferrocytochrome b5 + Oxygen + 2 H+ <=> O-1-Alk-1-enyl-2-acyl-sn-glycero-3-phosphoethanolamine + 2 Ferricytochrome b5 + 2 H2O (R04571, EC 1.14.19.77). Catalysed by plasmanylethanolamine desaturase: PEDS1 (118996485).
* O-1-Alk-1-enyl-2-acyl-sn-glycero-3-phosphoethanolamine <=> 1-Alkenyl-2-acylglycerol. O-1-Alk-1-enyl-2-acyl-sn-glycero-3-phosphoethanolamine + CMP <=> 1-Alkenyl-2-acylglycerol + CDP-ethanolamine (R07384, EC 2.7.8.1). Catalysed by ethanolaminephosphotransferase: SELENOI; choline/ethanolamine phosphotransferase: CEPT1.
* O-1-Alk-1-enyl-2-acyl-sn-glycero-3-phosphoethanolamine <=> 2-Acyl-1-(1-alkenyl)-sn-glycero-3-phosphate. O-1-Alk-1-enyl-2-acyl-sn-glycero-3-phosphoethanolamine + H2O <=> 2-Acyl-1-(1-alkenyl)-sn-glycero-3-phosphate + Ethanolamine (R07385, EC 3.1.4.4). Catalysed by phospholipase D1/2: PLD1, PLD2; phospholipase D3/4: PLD3, PLD4.
* Phosphatidylinositol-3,4,5-trisphosphate <=> 1-Phosphatidyl-D-myo-inositol 4,5-bisphosphate. Phosphatidylinositol-3,4,5-trisphosphate + H2O <=> 1-Phosphatidyl-D-myo-inositol 4,5-bisphosphate + Orthophosphate (R04513, EC 3.1.3.67). Catalysed by phosphatidylinositol-3,4,5-trisphosphate 3-phosphatase and dual-specificity protein phosphatase PTEN: PTEN.
* Phosphatidylinositol-3,4,5-trisphosphate <=> 1-Phosphatidyl-D-myo-inositol 4,5-bisphosphate. ATP + 1-Phosphatidyl-D-myo-inositol 4,5-bisphosphate <=> ADP + Phosphatidylinositol-3,4,5-trisphosphate (R04545, EC 2.7.1.153). Catalysed by phosphatidylinositol-4,5-bisphosphate 3-kinase catalytic subunit alpha/beta/delta: PIK3CD (118986375), 118995662, PIK3CB (118997522); phosphatidylinositol-4,5-bisphosphate 3-kinase catalytic subunit gamma: PIK3CG (119000747).
* D-Galactosyl-N-acetyl-D-galactosaminyl-(N-acetylneuraminyl)-D-galactosyl-D-glucosylceramide <=> N-Acetyl-D-galactosaminyl-(N-acetylneuraminyl)-D-galactosyl-D-glucosylceramide. D-Galactosyl-N-acetyl-D-galactosaminyl-(N-acetylneuraminyl)-D-galactosyl-D-glucosylceramide + H2O <=> N-Acetyl-D-galactosaminyl-(N-acetylneuraminyl)-D-galactosyl-D-glucosylceramide + D-Galactose (R04633, EC 3.2.1.23). Catalysed by beta-galactosidase: GLB1.
* N-Acetyl-D-galactosaminyl-(N-acetylneuraminyl)-D-galactosyl-D-glucosylceramide <=> GM3. N-Acetyl-D-galactosaminyl-(N-acetylneuraminyl)-D-galactosyl-D-glucosylceramide + H2O <=> GM3 + N-Acetyl-D-galactosamine (R04586, EC 3.2.1.52). Catalysed by hexosaminidase: HEXB, HEXA.
* GM3 <=> Lactosylceramide. Lactosylceramide + N-Acetylneuraminate <=> GM3 + H2O (R03491, EC 3.2.1.18). Catalysed by sialidase-1: NEU1; sialidase-2/3/4: NEU3, NEU2, NEU4.
* 17alpha,21-Dihydroxy-5beta-pregnane-3,11,20-trione <=> Cortisone. 17alpha,21-Dihydroxy-5beta-pregnane-3,11,20-trione + NADP+ <=> Cortisone + NADPH + H+ (R02893, EC 1.3.1.3). Catalysed by 3-oxo-5-beta-steroid 4-dehydrogenase: AKR1D1.
* Dihydrocortisol <=> Cortisol. Dihydrocortisol + NADP+ <=> Cortisol + NADPH + H+ (R02841, EC 1.3.1.3). Catalysed by 3-oxo-5-beta-steroid 4-dehydrogenase: AKR1D1.
* 21-Deoxycortisol <=> 11beta-Hydroxyprogesterone. 21-Deoxycortisol + [Oxidized NADPH---hemoprotein reductase] + H2O <=> 11beta-Hydroxyprogesterone + [Reduced NADPH---hemoprotein reductase] + Oxygen (R04852, EC 1.14.14.19). Catalysed by steroid 17alpha-monooxygenase / 17alpha-hydroxyprogesterone deacetylase: CYP17A1.
* 5-Hydroxyindoleacetaldehyde <=> 5-Hydroxyindoleacetate. 5-Hydroxyindoleacetaldehyde + NAD+ + H2O <=> 5-Hydroxyindoleacetate + H+ + NADH (R04903, EC 1.2.1.3). Catalysed by aldehyde dehydrogenase (NAD+): ALDH1B1, 118981744, ALDH2, ALDH3A2; aldehyde dehydrogenase family 9 member A1: ALDH9A1; aldehyde dehydrogenase family 7 member A1: ALDH7A1.
* 5-Hydroxyindoleacetaldehyde <=> 5-Hydroxyindoleacetate. 5-Hydroxyindoleacetaldehyde + Oxygen + H2O <=> 5-Hydroxyindoleacetate + Hydrogen peroxide (R04904, EC 1.2.3.1). Catalysed by aldehyde oxidase: 118985255, AOX1.
* 5-Hydroxykynurenamine <=> 4,6-Dihydroxyquinoline. 5-Hydroxykynurenamine + H2O + Oxygen <=> 4,6-Dihydroxyquinoline + Ammonia + Hydrogen peroxide + H2O (R04908, EC 1.4.3.4). Catalysed by monoamine oxidase: MAOB, MAOA.
* 5-Hydroxykynurenamine <=> 5-Hydroxykynurenine. 5-Hydroxykynurenamine + CO2 <=> 5-Hydroxykynurenine (R04909, EC 4.1.1.28). Catalysed by aromatic-L-amino-acid/L-tryptophan decarboxylase: DDC.
* Se-Methyl-L-selenocysteine <=> Methaneselenol. Se-Methyl-L-selenocysteine + H2O <=> Pyruvate + Ammonia + Methaneselenol (R09366, EC 4.4.1.1, 4.4.1.13). Catalysed by kynurenine---oxoglutarate transaminase / cysteine-S-conjugate beta-lyase / glutamine---phenylpyruvate transaminase: KYAT1, KYAT3; cystathionine gamma-lyase: CTH.
* L-Selenocystathionine <=> Selenohomocysteine. L-Selenocystathionine + H2O <=> Selenohomocysteine + Ammonia + Pyruvate (R04941, EC 4.4.1.13). Catalysed by kynurenine---oxoglutarate transaminase / cysteine-S-conjugate beta-lyase / glutamine---phenylpyruvate transaminase: KYAT1, KYAT3.
* Selenohomocysteine <=> L-Selenomethionine. Selenohomocysteine + 5-Methyltetrahydropteroyltri-L-glutamate <=> L-Selenomethionine + Tetrahydropteroyltri-L-glutamate (R09365, EC 2.1.1.13). Catalysed by 5-methyltetrahydrofolate--homocysteine methyltransferase: MTR.
* L-Selenomethionine <=> Methaneselenol. L-Selenomethionine + H2O <=> Methaneselenol + Ammonia + 2-Oxobutanoate (R04770, EC 4.4.1.1, 4.4.1.11). Catalysed by cystathionine gamma-lyase: CTH; methionine-gamma-lyase: 118998053.
* L-Selenomethionine <=> Selenomethionyl-tRNA(Met). ATP + L-Selenomethionine + tRNA(Met) <=> AMP + Diphosphate + Selenomethionyl-tRNA(Met) (R04773, EC 6.1.1.10). Catalysed by methionyl-tRNA synthetase: MARS1 (118975901), MARS2 (118985270).
* D-Urobilinogen <=> Bilirubin beta-diglucuronide. Bilirubin beta-diglucuronide + 2 H2O + 3 Reduced acceptor <=> D-Urobilinogen + 2 D-Glucuronate + 3 Acceptor (R04979, EC 3.2.1.31). Catalysed by beta-glucuronidase: GUSB.
* GA1 <=> GA2. GA1 + H2O <=> GA2 + D-Galactose (R05112, EC 3.2.1.23). Catalysed by beta-galactosidase: GLB1.
* GA2 <=> Lactosylceramide. GA2 + H2O <=> Lactosylceramide + N-Acetyl-D-galactosamine (R03492, EC 3.2.1.52). Catalysed by hexosaminidase: HEXB, HEXA.
* trans-3-Chloroacrylic acid <=> trans-3-Chloroallyl aldehyde. trans-3-Chloroallyl aldehyde + H2O <=> trans-3-Chloroacrylic acid + 2 H+ (R05237, EC 1.2.1.3). Catalysed by aldehyde dehydrogenase (NAD+): ALDH1B1, 118981744, ALDH2, ALDH3A2.
* trans-3-Chloroallyl aldehyde <=> trans-3-Chloro-2-propene-1-ol. trans-3-Chloro-2-propene-1-ol + NAD+ <=> trans-3-Chloroallyl aldehyde + NADH + H+ (R05233, EC 1.1.1.1). Catalysed by S-(hydroxymethyl)glutathione dehydrogenase / alcohol dehydrogenase: ADH5.
* cis-3-Chloroacrylic acid <=> cis-3-Chloroallyl aldehyde. cis-3-Chloroallyl aldehyde + H2O <=> cis-3-Chloroacrylic acid + 2 H+ (R05238, EC 1.2.1.3). Catalysed by aldehyde dehydrogenase (NAD+): ALDH1B1, 118981744, ALDH2, ALDH3A2.
* cis-3-Chloroallyl aldehyde <=> cis-3-Chloro-2-propene-1-ol. cis-3-Chloro-2-propene-1-ol + NAD+ <=> cis-3-Chloroallyl aldehyde + NADH + H+ (R05234, EC 1.1.1.1). Catalysed by S-(hydroxymethyl)glutathione dehydrogenase / alcohol dehydrogenase: ADH5.
* Chloroacetic acid <=> Chloroacetaldehyde. Chloroacetaldehyde + NAD+ + H2O <=> Chloroacetic acid + NADH + H+ (R05286, EC 1.2.1.3). Catalysed by aldehyde dehydrogenase (NAD+): ALDH1B1, 118981744, ALDH2, ALDH3A2.
* cis-2-Chloro-4-carboxymethylenebut-2-en-1,4-olide <=> 2-Chloromaleylacetate. cis-2-Chloro-4-carboxymethylenebut-2-en-1,4-olide + H2O <=> 2-Chloromaleylacetate (R05511, EC 3.1.1.45). Catalysed by carboxymethylenebutenolidase: 118984770, CMBL.
* Reduced riboflavin <=> Riboflavin. Reduced riboflavin + NADP+ <=> Riboflavin + NADPH + H+ (R05707, EC 1.5.1.30). Catalysed by biliverdin reductase / flavin reductase: BLVRB.
* 1-Phosphatidyl-1D-myo-inositol 3,5-bisphosphate <=> 1-Phosphatidyl-1D-myo-inositol 3-phosphate. ATP + 1-Phosphatidyl-1D-myo-inositol 3-phosphate <=> ADP + 1-Phosphatidyl-1D-myo-inositol 3,5-bisphosphate (R05802, EC 2.7.1.150). Catalysed by 1-phosphatidylinositol-3-phosphate 5-kinase: PIKFYVE (118975709).
* Sialyl-Tn antigen <=> Tn antigen. CMP-N-acetylneuraminate + Tn antigen <=> CMP + Sialyl-Tn antigen (R05911, EC 2.4.3.3). Catalysed by alpha-N-acetylgalactosaminide alpha-2,6-sialyltransferase (sialyltransferase 7A): ST6GALNAC1.
* GT1aalpha <=> GD1a. CMP-N-acetylneuraminate + GD1a <=> CMP + GT1aalpha (R05945). Catalysed by N-acetylgalactosaminide alpha-2,6-sialyltransferase (sialyltransferase 7F): ST6GALNAC6 (118980052).
* GQ1balpha <=> GT1b. CMP-N-acetylneuraminate + GT1b <=> CMP + GQ1balpha (R05951). Catalysed by N-acetylgalactosaminide alpha-2,6-sialyltransferase (sialyltransferase 7F): ST6GALNAC6.
* GD1a <=> GM1b. CMP-N-acetylneuraminate + GM1b <=> CMP + GD1a (R05959, EC 2.4.3.7). Catalysed by N-acetylgalactosaminide alpha-2,6-sialyltransferase (sialyltransferase 7D): ST6GALNAC4; N-acetylgalactosaminide alpha-2,6-sialyltransferase (sialyltransferase 7F): ST6GALNAC6.
* Forssman antigen <=> Globoside. UDP-N-acetyl-D-galactosamine + Globoside <=> UDP + Forssman antigen (R05965, EC 2.4.1.88). Catalysed by globoside alpha-N-acetylgalactosaminyltransferase: GBGT1.
* Forssman antigen <=> Globoside. H2O + Forssman antigen <=> N-Acetyl-D-galactosamine + Globoside (R05966, EC 3.2.1.49). Catalysed by alpha-N-acetylgalactosaminidase: NAGA (119002460).
* Sialyl-3-paragloboside <=> IV3NeuAc,III3Fuc-nLc4Cer. GDP-L-fucose + Sialyl-3-paragloboside <=> GDP + IV3NeuAc,III3Fuc-nLc4Cer (R06075, EC 2.4.1.-). Catalysed by galactoside alpha-1,3-fucosyltransferase 4: FUT4; galactoside alpha-1,3-fucosyltransferase 7: FUT7 (118980100).
* Type IA glycolipid <=> IV2Fuc-Lc4Cer. UDP-N-acetyl-D-galactosamine + IV2Fuc-Lc4Cer <=> UDP + Type IA glycolipid (R06167, EC 2.4.1.40). Catalysed by histo-blood group ABO system transferase: ABO.
* Type II A antigen <=> IV2Fuc-nLc4Cer. UDP-N-acetyl-D-galactosamine + IV2Fuc-nLc4Cer <=> UDP + Type II A antigen (R06187, EC 2.4.1.40). Catalysed by histo-blood group ABO system transferase: ABO.
* Type IIIH glycolipid <=> Type IIIA glycolipid. UDP-N-acetyl-D-galactosamine + Type IIIH glycolipid <=> UDP + Type IIIA glycolipid (R06197, EC 2.4.1.40). Catalysed by histo-blood group ABO system transferase: ABO.
* 20-HETE <=> Arachidonate. Arachidonate + [Reduced NADPH---hemoprotein reductase] + Oxygen <=> 20-HETE + [Oxidized NADPH---hemoprotein reductase] + H2O (R07041, EC 1.14.14.80). Catalysed by long-chain fatty acid omega-monooxygenase: CYP2U1 (118977122).
* 11H-14,15-EETA <=> 15(S)-HPETE. 15(S)-HPETE <=> 11H-14,15-EETA (R07043, EC 1.14.14.1). Catalysed by cytochrome P450 family 2 subfamily C: 118988005, 118999525.
* 15(S)-HPETE <=> Arachidonate. Arachidonate + Oxygen <=> 15(S)-HPETE (R01593, EC 1.13.11.33). Catalysed by arachidonate 15-lipoxygenase: ALOX15.
* 15(S)-HPETE <=> (15S)-15-Hydroxy-5,8,11-cis-13-trans-eicosatetraenoate. 2 Glutathione + 15(S)-HPETE <=> Glutathione disulfide + (15S)-15-Hydroxy-5,8,11-cis-13-trans-eicosatetraenoate + H2O (R07035, EC 1.11.1.12). Catalysed by phospholipid-hydroperoxide glutathione peroxidase: GPX4.
* 15(S)-HPETE <=> 15H-11,12-EETA (R07042, EC 1.14.14.1). Catalysed by cytochrome P450 family 2 subfamily C: 118988005, 118999525.
* 19(S)-HETE <=> Arachidonate. Arachidonate + [Reduced NADPH---hemoprotein reductase] + Oxygen <=> 19(S)-HETE + [Oxidized NADPH---hemoprotein reductase] + H2O (R07046, EC 1.14.14.80). Catalysed by long-chain fatty acid omega-monooxygenase: CYP2U1.
